One subsystem of AGORA2 Klebsiella sp 4 1 44FAA, a genome-scale metabolic model of Klebsiella sp 4 1 44FAA, version 2.01: 17 reactions and 18 genes.
Reactions are grouped by the subsystem they have in other AGORA2 strains.

- D-ribulose 5-phosphate(2-) ⇌ D-Arabinose 5-phosphate in the cytoplasm. arabinose-5-phosphate isomerase (EC 5.3.1.13), encoded by HMPREF1024_RS03840.
- D-Arabitol + NAD+ ⇌ H+ + NADH + D-xylulose in the cytoplasm. D-arabitol dehydrogenase (EC 1.1.1.11), encoded by HMPREF1024_RS24405.
- aldehydo-D-xylose ⇌ D-xylulose in the cytoplasm. xylose isomerase (EC 5.3.1.5), encoded by HMPREF1024_RS11530 or HMPREF1024_RS01750.
- D-Altronate → 2-Dehydro-3-deoxy-D-gluconate + H2O in the cytoplasm. altronate hydrolase (EC 4.2.1.7), encoded by HMPREF1024_RS03460.
- 2-Dehydro-3-deoxy-D-gluconate + ATP → 2-Dehydro-3-deoxy-D-gluconate 6-phosphate + ADP + H+ in the cytoplasm. 2-dehydro-3-deoxygluconokinase (EC 2.7.1.178, 2.7.1.45), encoded by HMPREF1024_RS11785.
- L-arabinose ⇌ L-Ribulose in the cytoplasm. L-arabinose isomerase (EC 5.3.1.4), encoded by HMPREF1024_RS07435.
- D-glucuronate ⇌ D-Fructuronate in the cytoplasm. glucuronate isomerase (D-glucuronate) (EC 5.3.1.12), encoded by HMPREF1024_RS03465.
- D-Mannonate + NAD+ ⇌ D-Fructuronate + H+ + NADH in the cytoplasm. Mannonate oxidoreductase (EC 1.1.1.57), encoded by HMPREF1024_RS09975.
- D-Galacturonate ⇌ D-Tagaturonate in the cytoplasm. glucuronate isomerase (D-galacturonate) (EC 5.3.1.12), encoded by HMPREF1024_RS03465.
- D-Altronate + NAD+ ⇌ H+ + NADH + D-Tagaturonate in the cytoplasm. tagaturonate reductase (EC 1.1.1.58), encoded by HMPREF1024_RS10090.
- 3-keto-L-gulonate-6-phosphate + H+ → CO2 + L-Xylulose 5-phosphate in the cytoplasm. 3-keto-L-gulonate 6-phosphate decarboxylase (EC 4.1.1.85), encoded by HMPREF1024_RS06215.
- L-Ribulose 5-phosphate ⇌ L-Xylulose 5-phosphate in the cytoplasm. L-ribulose-5-phosphate 3-epimerase, encoded by HMPREF1024_RS06220.
- H+ + (R)-lactaldehyde + NADPH ⇌ (R)-propane-1,2-diol + NADP+ in the cytoplasm. Lacaldehyde reductase (R-propane-1,2-diol forming), NADPH (EC 1.1.1.21), encoded by HMPREF1024_RS14055.
- D-Mannonate → 2-Dehydro-3-deoxy-D-gluconate + H2O in the cytoplasm. D-mannonate hydrolyase (EC 4.2.1.8), encoded by HMPREF1024_RS03905 or HMPREF1024_RS24705.
- L-Ribulose 5-phosphate ⇌ D-xylulose 5-phosphate(2-) in the cytoplasm. L-ribulose-phosphate 4-epimerase (EC 5.1.3.4), encoded by HMPREF1024_RS07440.
- NAD+ + D-ribitol ⇌ H+ + NADH + D-ribulose in the cytoplasm. ribitol dehydrogenase (EC 1.1.1.56), encoded by HMPREF1024_RS24415.
- ATP + L-xylulose ⇌ ADP + H+ + L-Xylulose 1-phosphate in the cytoplasm. Rhamnulokinase (EC 2.7.1.5), encoded by HMPREF1024_RS02830.

Subsystem: Pentose and glucuronate interconversions